bin_19 (msysbio/microbetag): Methionine Metabolism
Organism: an organism or community that the file does not name
18 reactions and 17 genes.
The model file names no subsystems; reactions are grouped by the subsystem or pathway that their identifiers have in BiGG, VMH, KEGG or MetaCyc, so a group may be only a fragment of its pathway.

- Acetyl-CoA + L-Homoserine → O Acetyl L homoserine + CoA in the cytosol. Homoserine O trans acetylase (EC 2.3.1.31), encoded by c_000000000003_932423_933613__ or c_000000000003_933649_934950__ or (c_000000000003_931825_932322__ and c_000000000003_932423_933613__).
- O Acetyl L homoserine + Hydrogen sulfide → Acetate + H+ + L-Homocysteine in the cytosol. O acetylhomoserine  thiol  lyase (EC 2.5.1.49), encoded by c_000000000003_933649_934950__ or c_000000000321_69997_71136__.
- O Acetyl L homoserine + L-Cysteine ⇌ Acetate + L-Cystathionine + H+ in the cytosol. Metb1 (rev) (EC 2.5.1.48), encoded by c_000000000321_69997_71136__.
- L-Cystathionine + H2O → 2-Oxobutanoate + L-Cysteine + Ammonium in the cytosol. Cystathionine g lyase (EC 4.4.1.1), encoded by c_000000000321_69997_71136__.
- L-Cysteine + O-Succinyl-L-homoserine → L-Cystathionine + H+ + Succinate in the cytosol. O-succinylhomoserine lyase (L-cysteine) (EC 2.5.1.48), encoded by c_000000000003_933649_934950__ or c_000000000321_69997_71136__.
- L-Cystathionine + H2O → L-Homocysteine + Ammonium + Pyruvate in the cytosol. Cystathionine b-lyase (EC 4.4.1.8), encoded by c_000000000321_69997_71136__.
- S-Adenosyl-L-homocysteine + H2O ⇌ Adenosine + L-Homocysteine in the cytosol. Adenosylhomocysteinase (EC 3.3.1.1), encoded by c_000000000087_139739_141022__.
- S-Adenosyl-L-methionine + L-Homocysteine → S-Adenosyl-L-homocysteine + H+ + L-Methionine in the cytosol. Homocysteine S-methyltransferase (EC 2.1.1.10), encoded by c_000000000005_581103_582170__ or c_000000000502_60783_61673__.
- S-Adenosyl-L-methionine + Cytosine ⇌ 5-Methylcytosine + S-Adenosyl-L-homocysteine + H+ in the cytosol. Cytosine 5 methyltransferase (EC 2.1.1.37), encoded by c_000000000014_762_1868__.
- ATP + H2O + L-Methionine → S-Adenosyl-L-methionine + Phosphate + Diphosphate in the cytosol. Methionine adenosyltransferase (EC 2.5.1.6), encoded by c_000000000087_141103_142239__ or c_000000000255_183236_184192__.
- H2O + L-Methionine → 2-Oxobutanoate + Methanethiol + Ammonium in the cytosol. Methionine g lyase (EC 4.4.1.11), encoded by c_000000000321_69997_71136__.
- Hydrogen peroxide + L-Methionine → H2O + L-Methionine Sulfoxide in the cytosol. Methionine oxidation (spontaneous), spontaneous (no gene).
- L-Methionine Sulfoxide + Reduced thioredoxin → H2O + L-Methionine + Oxidized thioredoxin in the cytosol. L-methionine-S-oxide reductase (EC 1.8.4.13, 1.8.4.14), encoded by c_000000000003_272875_273339__ or c_000000000005_234601_235527__ or c_000000000014_190147_190476__ or c_000000000045_58016_58879__.
- Hydrogen peroxide + L-Methionine → H2O + L-methionine-R-sulfoxide in the cytosol. Methionine oxidation 2 (spontaneous), spontaneous (no gene).
- L-methionine-R-sulfoxide + Reduced thioredoxin → H2O + L-Methionine + Oxidized thioredoxin in the cytosol. L-methionine-R-sulfoxide reductase (EC 1.8.4.14), encoded by c_000000000005_234601_235527__ or c_000000000005_651955_652377__ or c_000000000014_190147_190476__ or c_000000000045_58016_58879__ or (c_000000000005_651955_652377__ and c_000000000014_190147_190476__).
- 5-Methyltetrahydrofolate + L-Homocysteine → H+ + L-Methionine + 5,6,7,8-Tetrahydrofolate in the cytosol. Methionine synthase (EC 2.1.1.13), encoded by c_000000000003_938508_939542__ or c_000000000005_14996_18751__ or c_000000000502_60783_61673__.
- Hydrogen sulfide + O-Succinyl-L-homoserine ⇌ H+ + L-Homocysteine + Succinate in the cytosol. O-succinylhomoserine lyase (H2S) (EC 2.5.1.-, 2.5.1.48), encoded by c_000000000003_933649_934950__ or c_000000000321_69997_71136__.
- H2O + O-Succinyl-L-homoserine → 2-Oxobutanoate + H+ + Ammonium + Succinate in the cytosol. O succinylhomoserine lyase  elimination   reversible (EC 2.5.1.48, 4.2.99.9), encoded by c_000000000321_69997_71136__.

Genes: c_000000000087_139739_141022__, c_000000000003_933649_934950__, c_000000000321_69997_71136__, c_000000000014_762_1868__, c_000000000005_581103_582170__, c_000000000502_60783_61673__, c_000000000003_932423_933613__, c_000000000003_931825_932322__, c_000000000087_141103_142239__, c_000000000255_183236_184192__, c_000000000003_938508_939542__, c_000000000005_14996_18751__, c_000000000003_272875_273339__, c_000000000005_234601_235527__, c_000000000014_190147_190476__, c_000000000045_58016_58879__, c_000000000005_651955_652377__